AGORA2 Escherichia coli KTE49: Histidine metabolism
Organism: Escherichia coli KTE49
16 reactions and 18 genes.

reaction | equation | compartment | EC | gene rule | PMID
ATP phosphoribosyltransferase | ATP + 5-Phospho-alpha-D-ribose 1-diphosphate -> Diphosphate + 1-(5-Phosphoribosyl)-ATP | cytosol | 2.4.2.17 | 1182656.3.3017_1.peg | -
phosphoribosyl-ATP pyrophosphatase | Water + 1-(5-Phosphoribosyl)-ATP -> proton + Diphosphate + 1-(5-Phosphoribosyl)-AMP | cytosol | 3.6.1.31 | 1182656.3.3024_5_4.peg | -
phosphoribosyl-AMP cyclohydrolase | Water + 1-(5-Phosphoribosyl)-AMP -> 1-(5-Phosphoribosyl)-5-[(5-phosphoribosylamino)methylideneamino]imidazole-4-carboxamide | cytosol | 3.5.4.19 | 1182656.3.3024_5_4.peg | -
1-(5-phosphoribosyl)-5-[(5-phosphoribosylamino)methylideneamino)imidazole-4-carboxamide isomerase | 1-(5-Phosphoribosyl)-5-[(5-phosphoribosylamino)methylideneamino]imidazole-4-carboxamide <-> 5-[(5-phospho-1-deoxyribulos-1-ylamino)methylideneamino]-1-(5-phosphoribosyl)imidazole-4-carboxamide | cytosol | 5.3.1.16 | 1182656.3.3022_6.peg | -
Imidazole-glycerol-3-phosphate synthase | L-glutamine + 5-[(5-phospho-1-deoxyribulos-1-ylamino)methylideneamino]-1-(5-phosphoribosyl)imidazole-4-carboxamide -> 5-Amino-1-(5-Phospho-D-ribosyl)imidazole-4-carboxamide + D-erythro-1-(Imidazol-4-yl)glycerol 3-phosphate + L-glutamate + proton | cytosol | 2.4.2.- | 1182656.3.3021_7.peg | -
imidazoleglycerol-phosphate dehydratase | D-erythro-1-(Imidazol-4-yl)glycerol 3-phosphate -> Water + 3-(Imidazol-4-yl)-2-oxopropyl phosphate | cytosol | 4.2.1.19 | 1182656.3.3020_11_8.peg | -
Histidinol-phosphate aminotransferase (EC 2.6.1.9) | 2-Oxoglutarate + L-Histidinol phosphate <-> L-glutamate + 3-(Imidazol-4-yl)-2-oxopropyl phosphate | cytosol | 2.6.1.9 | 1182656.3.3019_9.peg | -
formimidoylglutamase | N-Formimidoyl-L-glutamate + Water + proton -> Formamide + L-glutamate | cytosol | 3.5.3.8 | A1S7_RS00040 | -
histidinol-phosphatase | Water + L-Histidinol phosphate -> L-Histidinol + hydrogenphosphate | cytosol | 3.1.3.15 | 1182656.3.3020_11_8.peg | -
histidinol dehydrogenase | Water + L-Histidinol + 2 Nicotinamide adenine dinucleotide -> 3 proton + L-histidine + 2 Nicotinamide adenine dinucleotide - reduced | cytosol | 1.1.1.23 | 1182656.3.3018_15.peg | -
Histidine Decarboxylase | proton + L-histidine -> Carbon dioxide + Histamine | cytosol | 4.1.1.22, 4.1.1.28 | WP_001005578.1 or A1S7_RS00280 | -
L-histidinol:NAD+ oxidoreductase | L-Histidinol + Nicotinamide adenine dinucleotide <-> proton + L-Histidinal + Nicotinamide adenine dinucleotide - reduced | cytosol | - | (A1S7_RS10225 or WP_001296211.1) or (A1S7_RS10225 or WP_001296211.1) | -
L-histidinal:NAD+ oxidoreductase | Water + L-Histidinal + Nicotinamide adenine dinucleotide -> 2 proton + L-histidine + Nicotinamide adenine dinucleotide - reduced | cytosol | - | (A1S7_RS10225 or WP_001296211.1) or (A1S7_RS10225 or WP_001296211.1) | -
Imidazole Acetaldeyde Dehydrogenase | Water + imidazole-4-acetaldehyde + Nicotinamide adenine dinucleotide -> 2 proton + imidazol-4-ylacetate + Nicotinamide adenine dinucleotide - reduced | cytosol | 1.2.1.3 | WP_001296522.1 or WP_001075703.1 or WP_000153502.1 or WP_000115931.1 | -
iad[c] amidohydrolase | Water + Indole-3-acetamide -> indole-3-acetate + Ammonium | cytosol | 3.5.1.4 | A1S7_RS20095 | -
N-Formyl-L-aspartate amidohydrolase | Water + N-Formyl-L-aspartate <-> L-aspartate + Formate | cytosol | - | A1S7_RS12265 | -